Peptidoglycan biosynthesis - Salmonella enterica subsp. enterica serovar Enteritidis EC20090135
KEGG pathway sena00550
Organism: Salmonella enterica subsp. enterica serovar Enteritidis EC20090135 (Prokaryotes > Bacteria > Enterobacteria > Salmonella)
Projected from a reference pathway through KEGG orthologs, so not all of it need apply to this organism.
Class: Metabolism > Glycan biosynthesis and metabolism

Peptidoglycan is a macromolecule made of long aminosugar strands cross-linked by short peptides. It forms the cell wall in bacteria surrounding the cytoplasmic membrane. The glycan strands are typically comprised of repeating N-acetylglucosamine (GlcNAc) and N-acetylmuramic acid (MurNAc) disaccharides. Each MurNAc is linked to a peptide of three to five amino acid residues. Disaccharide subunits are first assembled on the cytoplasmic side of the bacterial membrane on a polyisoprenoid anchor (lipid I and II). Polymerization of disaccharide subunits by transglycosylases and cross-linking of glycan strands by transpeptidases occur on the other side of the membrane. Bacterial cell wall biosynthesis inhibitors form a major class of antibiotics.

Reactions:
* UDP-N-acetyl-alpha-D-glucosamine => UDP-N-acetyl-3-(1-carboxyvinyl)-D-glucosamine. Phosphoenolpyruvate + UDP-N-acetyl-alpha-D-glucosamine <=> UDP-N-acetyl-3-(1-carboxyvinyl)-D-glucosamine + Orthophosphate (R00660, EC 2.5.1.7). Catalysed by UDP-N-acetylglucosamine 1-carboxyvinyltransferase: AU38_16000.
* UDP-N-acetyl-3-(1-carboxyvinyl)-D-glucosamine => UDP-N-acetylmuramate. UDP-N-acetylmuramate + NAD+ <=> UDP-N-acetyl-3-(1-carboxyvinyl)-D-glucosamine + NADH + H+ (R03191, EC 1.3.1.98). Catalysed by UDP-N-acetylmuramate dehydrogenase: AU38_20315.
* UDP-N-acetylmuramate => UDP-N-acetylmuramoyl-L-alanine. ATP + UDP-N-acetylmuramate + L-Alanine <=> ADP + Orthophosphate + UDP-N-acetylmuramoyl-L-alanine (R03193, EC 6.3.2.8). Catalysed by UDP-N-acetylmuramate--alanine ligase: AU38_00645.
* UDP-N-acetylmuramoyl-L-alanine => UDP-N-acetylmuramoyl-L-alanyl-D-glutamate. ATP + UDP-N-acetylmuramoyl-L-alanine + D-Glutamate <=> ADP + Orthophosphate + UDP-N-acetylmuramoyl-L-alanyl-D-glutamate (R02783, EC 6.3.2.9). Catalysed by UDP-N-acetylmuramoylalanine--D-glutamate ligase: murD (AU38_00630).
* UDP-N-acetylmuramoyl-L-alanyl-gamma-D-glutamyl-L-lysine + D-Alanyl-D-alanine => UDPMurNAc(oyl-L-Ala-D-gamma-Glu-L-Lys-D-Ala-D-Ala). ATP + UDP-N-acetylmuramoyl-L-alanyl-gamma-D-glutamyl-L-lysine + D-Alanyl-D-alanine <=> ADP + Orthophosphate + UDPMurNAc(oyl-L-Ala-D-gamma-Glu-L-Lys-D-Ala-D-Ala) (R04573, EC 6.3.2.10). Catalysed by UDP-N-acetylmuramoyl-tripeptide--D-alanyl-D-alanine ligase: murF (AU38_00620).
* UDPMurNAc(oyl-L-Ala-D-gamma-Glu-L-Lys-D-Ala-D-Ala) + di-trans,poly-cis-Undecaprenyl phosphate => MurAc(oyl-L-Ala-D-gamma-Glu-L-Lys-D-Ala-D-Ala)-diphospho-undecaprenol. UDPMurNAc(oyl-L-Ala-D-gamma-Glu-L-Lys-D-Ala-D-Ala) + di-trans,poly-cis-Undecaprenyl phosphate <=> UMP + MurAc(oyl-L-Ala-D-gamma-Glu-L-Lys-D-Ala-D-Ala)-diphospho-undecaprenol (R05629, EC 2.7.8.13). Catalysed by phospho-N-acetylmuramoyl-pentapeptide-transferase: mraY (AU38_00625).
* MurAc(oyl-L-Ala-D-gamma-Glu-L-Lys-D-Ala-D-Ala)-diphospho-undecaprenol => Undecaprenyl-diphospho-N-acetylmuramoyl-(N-acetylglucosamine)-L-alanyl-gamma-D-glutamyl-L-lysyl-D-alanyl-D-alanine. MurAc(oyl-L-Ala-D-gamma-Glu-L-Lys-D-Ala-D-Ala)-diphospho-undecaprenol + UDP-N-acetyl-alpha-D-glucosamine <=> Undecaprenyl-diphospho-N-acetylmuramoyl-(N-acetylglucosamine)-L-alanyl-gamma-D-glutamyl-L-lysyl-D-alanyl-D-alanine + UDP (R05662, EC 2.4.1.227). Catalysed by UDP-N-acetylglucosamine--N-acetylmuramyl-(pentapeptide) pyrophosphoryl-undecaprenol N-acetylglucosamine transferase: murG (AU38_00640).
* UDP-N-acetylmuramoyl-L-alanyl-D-glutamate => UDP-N-acetylmuramoyl-L-alanyl-gamma-D-glutamyl-meso-2,6-diaminopimelate. ATP + UDP-N-acetylmuramoyl-L-alanyl-D-glutamate + meso-2,6-Diaminoheptanedioate <=> ADP + Orthophosphate + UDP-N-acetylmuramoyl-L-alanyl-gamma-D-glutamyl-meso-2,6-diaminopimelate (R02788, EC 6.3.2.13). Catalysed by UDP-N-acetylmuramoyl-L-alanyl-D-glutamate--2,6-diaminopimelate ligase: murE (AU38_00615).
* UDP-N-acetylmuramoyl-L-alanyl-gamma-D-glutamyl-meso-2,6-diaminopimelate + D-Alanyl-D-alanine => UDP-N-acetylmuramoyl-L-alanyl-D-glutamyl-6-carboxy-L-lysyl-D-alanyl-D-alanine. ATP + UDP-N-acetylmuramoyl-L-alanyl-gamma-D-glutamyl-meso-2,6-diaminopimelate + D-Alanyl-D-alanine <=> ADP + Orthophosphate + UDP-N-acetylmuramoyl-L-alanyl-D-glutamyl-6-carboxy-L-lysyl-D-alanyl-D-alanine (R04617, EC 6.3.2.10). Catalysed by UDP-N-acetylmuramoyl-tripeptide--D-alanyl-D-alanine ligase: murF.
* UDP-N-acetylmuramoyl-L-alanyl-D-glutamyl-6-carboxy-L-lysyl-D-alanyl-D-alanine + di-trans,poly-cis-Undecaprenyl phosphate => Undecaprenyl-diphospho-N-acetylmuramoyl-L-alanyl-D-glutamyl-meso-2,6-diaminopimeloyl-D-alanyl-D-alanine. UDP-N-acetylmuramoyl-L-alanyl-D-glutamyl-6-carboxy-L-lysyl-D-alanyl-D-alanine + di-trans,poly-cis-Undecaprenyl phosphate <=> UMP + Undecaprenyl-diphospho-N-acetylmuramoyl-L-alanyl-D-glutamyl-meso-2,6-diaminopimeloyl-D-alanyl-D-alanine (R05630, EC 2.7.8.13). Catalysed by phospho-N-acetylmuramoyl-pentapeptide-transferase: mraY.
* Undecaprenyl-diphospho-N-acetylmuramoyl-L-alanyl-D-glutamyl-meso-2,6-diaminopimeloyl-D-alanyl-D-alanine => Undecaprenyl-diphospho-N-acetylmuramoyl-(N-acetylglucosamine)-L-alanyl-D-glutamyl-meso-2,6-diaminopimeloyl-D-alanyl-D-alanine. Undecaprenyl-diphospho-N-acetylmuramoyl-L-alanyl-D-glutamyl-meso-2,6-diaminopimeloyl-D-alanyl-D-alanine + UDP-N-acetyl-alpha-D-glucosamine <=> Undecaprenyl-diphospho-N-acetylmuramoyl-(N-acetylglucosamine)-L-alanyl-D-glutamyl-meso-2,6-diaminopimeloyl-D-alanyl-D-alanine + UDP (R05032, EC 2.4.1.227). Catalysed by UDP-N-acetylglucosamine--N-acetylmuramyl-(pentapeptide) pyrophosphoryl-undecaprenol N-acetylglucosamine transferase: murG.
* UDP-N-acetyl-3-(1-carboxyvinyl)-D-glucosamine => UDP-N-acetylmuramate. UDP-N-acetylmuramate + NADP+ <=> UDP-N-acetyl-3-(1-carboxyvinyl)-D-glucosamine + NADPH + H+ (R03192, EC 1.3.1.98). Catalysed by UDP-N-acetylmuramate dehydrogenase: AU38_20315.
* D-Alanine <=> D-Alanyl-D-alanine. ATP + 2 D-Alanine <=> ADP + Orthophosphate + D-Alanyl-D-alanine (R01150, EC 6.3.2.4). Catalysed by D-alanine-D-alanine ligase: ddl (AU38_00650).
* trans,trans-Farnesyl diphosphate => di-trans,poly-cis-Undecaprenyl diphosphate. trans,trans-Farnesyl diphosphate + 8 Isopentenyl diphosphate <=> di-trans,poly-cis-Undecaprenyl diphosphate + 8 Diphosphate (R06447, EC 2.5.1.31). Catalysed by undecaprenyl diphosphate synthase: AU38_01130.
* di-trans,poly-cis-Undecaprenyl diphosphate => di-trans,poly-cis-Undecaprenyl phosphate. di-trans,poly-cis-Undecaprenyl diphosphate + H2O <=> di-trans,poly-cis-Undecaprenyl phosphate + Orthophosphate (R05627, EC 3.6.1.27). Catalysed by undecaprenyl-diphosphatase: AU38_15505; undecaprenyl-diphosphatase: AU38_04215.

Other genes on the map:
* AU38_01845: D-alanine--D-alanine ligase
* mtgA (AU38_16095): monofunctional biosynthetic peptidoglycan transglycosylase [K03814; EC 2.4.99.28]
* mrcA (AU38_16935): penicillin-binding protein 1A [K05366; EC 2.4.99.28, 3.4.16.4]
* mrcB (AU38_00970): penicillin-binding protein 1B [K05365; EC 2.4.99.28, 3.4.16.4]
* AU38_12725: penicillin-binding protein 1C [K05367; EC 2.4.99.28]
* AU38_00635: cell division protein FtsW [K03588; EC 2.4.99.28]
* AU38_03110: rod shape-determining protein RodA [K05837; EC 2.4.99.28]
* AU38_03115: penicillin-binding protein 2 [K05515; EC 3.4.16.4]
* AU38_05660: penicillin-binding protein 2 [K05515; EC 3.4.16.4]
* AU38_00610: cell division protein FtsI [K03587; EC 3.4.16.4]
* AU38_06180: peptidoglycan synthase [K03587; EC 3.4.16.4]
* AU38_03100: D-alanyl-D-alanine carboxypeptidase [K07258; EC 3.4.16.4]
* AU38_04205: peptidase M15 [K07258; EC 3.4.16.4]
* AU38_10395: D-alanyl-D-alanine carboxypeptidase [K07258; EC 3.4.16.4]
* AU38_15965: D-alanyl-D-alanine carboxypeptidase [K07259; EC 3.4.16.4, 3.4.21.-]
* AU38_12465: serine hydrolase [K21469; EC 3.4.16.4]
